Path2Models BMID000000140916: Pantothenate and CoA biosynthesis
Organism: Pyrococcus kodakaraensis (strain ATCC BAA-918 / JCM 12380 / KOD1)
10 reactions and 13 genes.
The model assigns no subsystems; reactions are grouped by the KEGG pathway of their KEGG reaction, so a group may be only a fragment of its pathway. Arrows are two-way because the pipeline did not curate directions.

reaction | equation | compartment | EC | gene rule | PMID
ATP:dephospho-CoA 3'-phosphotransferase | H(+) + CoA + ADP <=> ATP + 3'-dephospho-CoA(2-) | intracellular | 2.7.1.24 | TK_RS11015 [TK2192] or MetaCyc_GH72_2170_MONOMER | -
ATP:pantetheine-4'-phosphate adenylyltransferase | H(+) + ATP + D-pantetheine 4'-phosphate <=> diphosphate(3-) + 3'-dephospho-CoA(2-) | intracellular | 2.7.7.3 | coaD [TK2128] or MetaCyc_GH72_2170_MONOMER | -
Dephospho-CoA nucleotidohydrolase | H2O + 3'-dephospho-CoA(2-) <=> 2 H(+) + AMP + D-pantetheine 4'-phosphate | intracellular | 3.6.1.9 | coaD [TK2128] | -
N-[(R)-4'-Phosphopantothenoyl]-L-cysteine carboxy-lyase | H(+) + N-[(R)-4-phosphonatopantothenoyl]-L-cysteinate <=> CO(2) + D-pantetheine 4'-phosphate | intracellular | 4.1.1.36 | coaBC [TK0517] or MetaCyc_GH72_527_MONOMER | -
(R)-4'-Phosphopantothenate:L-cysteine ligase | H(+) + diphosphate(3-) + AMP + N-[(R)-4-phosphonatopantothenoyl]-L-cysteinate <=> ATP + (R)-4'-phosphopantothenate + L-cysteine zwitterion | intracellular | 6.3.2.5 | coaBC [TK0517] | -
(R)-4'-Phosphopantothenate:L-cysteine ligase | (R)-4'-phosphopantothenate + L-cysteine zwitterion + CTP(3-) <=> H(+) + diphosphate(3-) + CMP + N-[(R)-4-phosphonatopantothenoyl]-L-cysteinate | intracellular | 6.3.2.5 | coaBC [TK0517] or MetaCyc_GH72_527_MONOMER | -
(R)-4-phosphopantoate:beta-alanine ligase (AMP-forming) | H(+) + diphosphate(3-) + AMP + (R)-4'-phosphopantothenate <=> beta-alanine zwitterion + (R)-4-phosphonatopantoate + ATP | intracellular | 6.3.2.36 | TK_RS08410 [TK1686] or MetaCyc_GH72_1718_MONOMER | -
ATP:(R)-pantoate 4-phosphotransferase | H(+) + (R)-4-phosphonatopantoate + ADP <=> ATP + (R)-pantoate | intracellular | 2.7.1.169 | TK_RS10750 [TK2141] or MetaCyc_GH72_2185_MONOMER | -
(R)-Pantoate:NADP+ 2-oxidoreductase | H(+) + NADPH + 2-dehydropantoate <=> NADP(+) + (R)-pantoate | intracellular | 1.1.1.169 | TK_RS09870 [TK1968] or MetaCyc_GH72_2010_MONOMER | -
5,10-Methylenetetrahydrofolate:3-methyl-2-oxobutanoate hydroxymethyltransferase | (6R)-5,10-methylenetetrahydrofolate + H2O + 3-methyl-2-oxobutanoate <=> (6S)-5,6,7,8-tetrahydrofolate + 2-dehydropantoate | intracellular | 2.1.2.11 | panB [TK0363] or MetaCyc_GH72_369_MONOMER | -